De Novo Triacylglycerol Biosynthesis TG(20:2(11Z,14Z)/22:1(13Z)/22:4(7Z,10Z,13Z,16Z)) (SMP0091831, PW092852)

Organism: Rattus norvegicus
Category: Metabolic

Summary
A triglyceride (TG, triacylglycerol, TAG, or triacylglyceride) is an ester derived from glycerol and three fatty acids. Triglycerides are the main constituents of body fat in humans and other animals, as well as vegetable fat. They are also present in the blood to enable the bidirectional transference of adipose fat and blood glucose from the liver, and are a major component of human skin oils (Wikipedia). De novo biosynthesis of triglycerides is also known as the phosphatidic acid pathway, and it is mainly associated with the liver and adipose tissue. All membrane-localized enzymes are coloured dark green in the image. First, dihydroxyacetone phosphate (or glycerone phosphate) from glycolysis is used by the cytosolic enzyme glycerol-3-phosphate dehydrogenase [NAD(+)] to synthesize sn-glycerol 3-phosphate. Second, the mitochondrial outer membrane enzyme glycerol-3-phosphate acyltransferase esterifies an acyl-group to the sn-1 position of sn-glycerol 3-phosphate to form 1-acyl-sn-glycerol 3-phosphate (lysophosphatidic acid or LPA). The next three steps are localized to the endoplasmic reticulum membrane. The enzyme 1-acyl-sn-glycerol-3-phosphate acyltransferase converts LPA into phosphatidic acid (1,2-diacyl-sn-glycerol 3-phosphate) by esterifying an acyl-group to the sn-2 position of the glycerol backbone. Next, magnesium-dependent phosphatidate phosphatase catalyzes the conversion of phosphatidic acid into diacylglycerol. Last, the enzyme diacylglycerol O-acyltransferase synthesizes triacylglycerol from diacylglycerol and a fatty acyl-CoA.

Proteins
Glycerol-3-phosphate dehydrogenase [NAD(+)] (Gpd1l, D3ZAP9); Glycerol-3-phosphate acyltransferase 2, mitochondrial (Gpat2, D3ZI76); 1-acylglycerol-3-phosphate O-acyltransferase 1; Lipin 2; Diacylglycerol O-acyltransferase 1 (Dgat1, Q9ERM3)

Metabolites
Adrenoyl-CoA; Coenzyme A; DG(20:2(11Z,14Z)/22:1(13Z)/0:0); Dihydroxyacetone phosphate; Eicosadienoyl-CoA; Erucoyl-CoA; Glycerol 3-phosphate; Hydrogen Ion; LPA(20:2(11Z,14Z)/0:0); NAD; NADH; PA(20:2(11Z,14Z)/22:1(13Z)); Phosphate; TG(20:2(11Z,14Z)/22:1(13Z)/22:4(7Z,10Z,13Z,16Z)); Water

Reactions and transport
1. NADH + Dihydroxyacetone phosphate + Hydrogen Ion => NAD + Glycerol 3-phosphate; catalyst: Glycerol-3-phosphate dehydrogenase [NAD(+)], cytoplasmic (Gpd1l)
2. Eicosadienoyl-CoA + Glycerol 3-phosphate => Coenzyme A + LPA(20:2(11Z,14Z)/0:0); catalyst: Glycerol-3-phosphate acyltransferase 2, mitochondrial (Gpat2)
3. Transport: LPA(20:2(11Z,14Z)/0:0) [Mitochondrial Outer Membrane] => LPA(20:2(11Z,14Z)/0:0) [Endoplasmic Reticulum Membrane]
4. LPA(20:2(11Z,14Z)/0:0) + Erucoyl-CoA => Coenzyme A + PA(20:2(11Z,14Z)/22:1(13Z)); catalyst: 1-acylglycerol-3-phosphate O-acyltransferase 1
5. Water + PA(20:2(11Z,14Z)/22:1(13Z)) => DG(20:2(11Z,14Z)/22:1(13Z)/0:0) + Phosphate; catalyst: Lipin 2
6. DG(20:2(11Z,14Z)/22:1(13Z)/0:0) + Adrenoyl-CoA => Coenzyme A + TG(20:2(11Z,14Z)/22:1(13Z)/22:4(7Z,10Z,13Z,16Z)); catalyst: Diacylglycerol O-acyltransferase (Dgat1)

Linked pathways
Glycolysis via Dihydroxyacetone phosphate